# Degradation of aromatic compounds - Mesoterricola sediminis
KEGG pathway msea01220
Organism: Mesoterricola sediminis (Prokaryotes > Bacteria > Acidobacteriota > Mesoterricola)
Derived from the reference map by orthology, which does not show that the pathway is active here.
Class: Pathway map

## Reactions
- Acetaldehyde => Acetyl-CoA. Acetaldehyde + CoA + NAD+ <=> Acetyl-CoA + NADH + H+ (R00228, EC 1.2.1.10). Catalysed by acetaldehyde dehydrogenase / alcohol dehydrogenase: METESE_15660.
- 5-Carboxymethyl-2-hydroxymuconate <=> 5-Carboxy-2-oxohept-3-enedioate (R04379, EC 5.3.3.10). Catalysed by 5-carboxymethyl-2-hydroxymuconate isomerase: METESE_17540.
- 2-Oxo-2,3-dihydrofuran-5-acetate => 3-Oxoadipate. 2-Oxo-2,3-dihydrofuran-5-acetate + H2O <=> 3-Oxoadipate (R02991, EC 3.1.1.24). Catalysed by 3-oxoadipate enol-lactonase: rutD (METESE_16170).
- Phenol => 4-Hydroxybenzoate. 4-Hydroxybenzoate <=> Phenol + CO2 (R01238, EC 4.1.1.61). Catalysed by vanillate/4-hydroxybenzoate decarboxylase subunit C: METESE_10000; flavin prenyltransferase: ubiX (METESE_09040), METESE_09970; vanillate/4-hydroxybenzoate decarboxylase subunit D: METESE_10010.
- 1-Hydroxymethylnaphthalene => 1-Naphthaldehyde. 1-Hydroxymethylnaphthalene + NAD+ <=> 1-Naphthaldehyde + NADH + H+ (R06917, EC 1.1.1.1). Catalysed by acetaldehyde dehydrogenase / alcohol dehydrogenase: METESE_15660.
- (2-Naphthyl)methanol => 2-Naphthaldehyde. (2-Naphthyl)methanol + NAD+ <=> 2-Naphthaldehyde + NADH + H+ (R06927, EC 1.1.1.1). Catalysed by acetaldehyde dehydrogenase / alcohol dehydrogenase: METESE_15660.
